Fatty acid metabolism - Burkholderia mallei NCTC 10247
KEGG pathway bmaz01212
Organism: Burkholderia mallei NCTC 10247 (Prokaryotes > Bacteria > Betaproteobacteria > Burkholderia)
Derived from the reference map by orthology, which does not show that the pathway is active here.
Class: Pathway map

Fatty acid biosynthesis, elongation (module M00083, complete in this genome):
1) Acetyl-[acyl-carrier protein] + Malonyl-[acyl-carrier protein] => Acetoacetyl-[acp]. Acetyl-[acyl-carrier protein] + Malonyl-[acyl-carrier protein] <=> Acetoacetyl-[acp] + CO2 + Acyl-carrier protein (R04355, EC 2.3.1.179). Catalysed by 3-oxoacyl-[acyl-carrier-protein] synthase II: fabF (BM44_1401), BM44_4269.
2) Acetoacetyl-[acp] => (3R)-3-Hydroxybutanoyl-[acyl-carrier protein]. (3R)-3-Hydroxybutanoyl-[acyl-carrier protein] + NADP+ <=> Acetoacetyl-[acp] + NADPH + H+ (R04533, EC 1.1.1.100). Catalysed by 3-oxoacyl-[acyl-carrier protein] reductase: fabG (BM44_1399), BM44_1578, BM44_2647, BM44_4120, BM44_4375.
3) (3R)-3-Hydroxybutanoyl-[acyl-carrier protein] => But-2-enoyl-[acyl-carrier protein]. (3R)-3-Hydroxybutanoyl-[acyl-carrier protein] <=> But-2-enoyl-[acyl-carrier protein] + H2O (R04428, EC 4.2.1.59). Catalysed by 3-hydroxyacyl-[acyl-carrier-protein] dehydratase: fabZ (BM44_1809).
4) But-2-enoyl-[acyl-carrier protein] => Butyryl-[acp]. Butyryl-[acp] + NAD+ <=> But-2-enoyl-[acyl-carrier protein] + NADH + H+ (R04429, EC 1.3.1.9). Catalysed by enoyl-[acyl-carrier protein] reductase I: fabI (BM44_1750), BM44_4538; enoyl-[acyl-carrier protein] reductase / trans-2-enoyl-CoA reductase (NAD+): BM44_2366. Alternatively: Butyryl-[acp] + NADP+ <=> But-2-enoyl-[acyl-carrier protein] + NADPH + H+ (R04430, EC 1.3.1.10). Catalysed by enoyl-[acyl-carrier protein] reductase I: fabI, BM44_4538.
5) Butyryl-[acp] + Malonyl-[acyl-carrier protein] => 3-Oxohexanoyl-[acp]. Butyryl-[acp] + Malonyl-[acyl-carrier protein] <=> 3-Oxohexanoyl-[acp] + CO2 + Acyl-carrier protein (R04952, EC 2.3.1.179). Catalysed by 3-oxoacyl-[acyl-carrier-protein] synthase II: fabF, BM44_4269.
6) 3-Oxohexanoyl-[acp] => (3R)-3-Hydroxyhexanoyl-[acyl-carrier protein]. (3R)-3-Hydroxyhexanoyl-[acyl-carrier protein] + NADP+ <=> 3-Oxohexanoyl-[acp] + NADPH + H+ (R04953, EC 1.1.1.100). Catalysed by 3-oxoacyl-[acyl-carrier protein] reductase: fabG, BM44_1578, BM44_2647, BM44_4120, BM44_4375.
7) (3R)-3-Hydroxyhexanoyl-[acyl-carrier protein] => trans-Hex-2-enoyl-[acp]. (3R)-3-Hydroxyhexanoyl-[acyl-carrier protein] <=> trans-Hex-2-enoyl-[acp] + H2O (R04954, EC 4.2.1.59). Catalysed by 3-hydroxyacyl-[acyl-carrier-protein] dehydratase: fabZ.
8) trans-Hex-2-enoyl-[acp] => Hexanoyl-[acp]. Hexanoyl-[acp] + NAD+ <=> trans-Hex-2-enoyl-[acp] + NADH + H+ (R04955, EC 1.3.1.9). Catalysed by enoyl-[acyl-carrier protein] reductase I: fabI, BM44_4538; enoyl-[acyl-carrier protein] reductase / trans-2-enoyl-CoA reductase (NAD+): BM44_2366. Alternatively: Hexanoyl-[acp] + NADP+ <=> trans-Hex-2-enoyl-[acp] + NADPH + H+ (R04956, EC 1.3.1.10). Catalysed by enoyl-[acyl-carrier protein] reductase I: fabI, BM44_4538.
9) Hexanoyl-[acp] + Malonyl-[acyl-carrier protein] => 3-Oxooctanoyl-[acp]. Hexanoyl-[acp] + Malonyl-[acyl-carrier protein] <=> 3-Oxooctanoyl-[acp] + CO2 + Acyl-carrier protein (R04957, EC 2.3.1.179). Catalysed by 3-oxoacyl-[acyl-carrier-protein] synthase II: fabF, BM44_4269.
10) 3-Oxooctanoyl-[acp] => (3R)-3-Hydroxyoctanoyl-[acyl-carrier protein]. (3R)-3-Hydroxyoctanoyl-[acyl-carrier protein] + NADP+ <=> 3-Oxooctanoyl-[acp] + NADPH + H+ (R04536, EC 1.1.1.100). Catalysed by 3-oxoacyl-[acyl-carrier protein] reductase: fabG, BM44_1578, BM44_2647, BM44_4120, BM44_4375.
11) (3R)-3-Hydroxyoctanoyl-[acyl-carrier protein] => trans-Oct-2-enoyl-[acp]. (3R)-3-Hydroxyoctanoyl-[acyl-carrier protein] <=> trans-Oct-2-enoyl-[acp] + H2O (R04537, EC 4.2.1.59). Catalysed by 3-hydroxyacyl-[acyl-carrier-protein] dehydratase: fabZ.
12) trans-Oct-2-enoyl-[acp] => Octanoyl-[acp]. Octanoyl-[acp] + NAD+ <=> trans-Oct-2-enoyl-[acp] + NADH + H+ (R04958, EC 1.3.1.9). Catalysed by enoyl-[acyl-carrier protein] reductase I: fabI, BM44_4538; enoyl-[acyl-carrier protein] reductase / trans-2-enoyl-CoA reductase (NAD+): BM44_2366. Alternatively: Octanoyl-[acp] + NADP+ <=> trans-Oct-2-enoyl-[acp] + NADPH + H+ (R04959, EC 1.3.1.10). Catalysed by enoyl-[acyl-carrier protein] reductase I: fabI, BM44_4538.
13) Octanoyl-[acp] + Malonyl-[acyl-carrier protein] => 3-Oxodecanoyl-[acp]. Octanoyl-[acp] + Malonyl-[acyl-carrier protein] <=> 3-Oxodecanoyl-[acp] + CO2 + Acyl-carrier protein (R04960, EC 2.3.1.179). Catalysed by 3-oxoacyl-[acyl-carrier-protein] synthase II: fabF, BM44_4269.
14) 3-Oxodecanoyl-[acp] => (3R)-3-Hydroxydecanoyl-[acyl-carrier protein]. (3R)-3-Hydroxydecanoyl-[acyl-carrier protein] + NADP+ <=> 3-Oxodecanoyl-[acp] + NADPH (R04534, EC 1.1.1.100). Catalysed by 3-oxoacyl-[acyl-carrier protein] reductase: fabG, BM44_1578, BM44_2647, BM44_4120, BM44_4375.
15) (3R)-3-Hydroxydecanoyl-[acyl-carrier protein] => trans-Dec-2-enoyl-[acp]. (3R)-3-Hydroxydecanoyl-[acyl-carrier protein] <=> trans-Dec-2-enoyl-[acp] + H2O (R04535, EC 4.2.1.59). Catalysed by 3-hydroxyacyl-[acyl-carrier-protein] dehydratase: fabZ.
16) trans-Dec-2-enoyl-[acp] => Decanoyl-[acp]. Decanoyl-[acp] + NAD+ <=> trans-Dec-2-enoyl-[acp] + NADH + H+ (R04961, EC 1.3.1.9). Catalysed by enoyl-[acyl-carrier protein] reductase I: fabI, BM44_4538; enoyl-[acyl-carrier protein] reductase / trans-2-enoyl-CoA reductase (NAD+): BM44_2366. Alternatively: Decanoyl-[acp] + NADP+ <=> trans-Dec-2-enoyl-[acp] + NADPH + H+ (R04962, EC 1.3.1.10). Catalysed by enoyl-[acyl-carrier protein] reductase I: fabI, BM44_4538.
17) Decanoyl-[acp] + Malonyl-[acyl-carrier protein] => 3-Oxododecanoyl-[acp]. Decanoyl-[acp] + Malonyl-[acyl-carrier protein] <=> 3-Oxododecanoyl-[acp] + CO2 + Acyl-carrier protein (R04963, EC 2.3.1.179). Catalysed by 3-oxoacyl-[acyl-carrier-protein] synthase II: fabF, BM44_4269.
18) 3-Oxododecanoyl-[acp] => (3R)-3-Hydroxydodecanoyl-[acyl-carrier protein]. (3R)-3-Hydroxydodecanoyl-[acyl-carrier protein] + NADP+ <=> 3-Oxododecanoyl-[acp] + NADPH + H+ (R04964, EC 1.1.1.100). Catalysed by 3-oxoacyl-[acyl-carrier protein] reductase: fabG, BM44_1578, BM44_2647, BM44_4120, BM44_4375.
19) (3R)-3-Hydroxydodecanoyl-[acyl-carrier protein] => trans-Dodec-2-enoyl-[acp]. (3R)-3-Hydroxydodecanoyl-[acyl-carrier protein] <=> trans-Dodec-2-enoyl-[acp] + H2O (R04965, EC 4.2.1.59). Catalysed by 3-hydroxyacyl-[acyl-carrier-protein] dehydratase: fabZ.
20) trans-Dodec-2-enoyl-[acp] => Dodecanoyl-[acyl-carrier protein]. Dodecanoyl-[acyl-carrier protein] + NAD+ <=> trans-Dodec-2-enoyl-[acp] + NADH + H+ (R04724, EC 1.3.1.9). Catalysed by enoyl-[acyl-carrier protein] reductase I: fabI, BM44_4538; enoyl-[acyl-carrier protein] reductase / trans-2-enoyl-CoA reductase (NAD+): BM44_2366. Alternatively: Dodecanoyl-[acyl-carrier protein] + NADP+ <=> trans-Dodec-2-enoyl-[acp] + NADPH + H+ (R04725, EC 1.3.1.10). Catalysed by enoyl-[acyl-carrier protein] reductase I: fabI, BM44_4538.
21) Dodecanoyl-[acyl-carrier protein] + Malonyl-[acyl-carrier protein] => 3-Oxotetradecanoyl-[acp]. Dodecanoyl-[acyl-carrier protein] + Malonyl-[acyl-carrier protein] <=> 3-Oxotetradecanoyl-[acp] + CO2 + Acyl-carrier protein (R04726, EC 2.3.1.179). Catalysed by 3-oxoacyl-[acyl-carrier-protein] synthase II: fabF, BM44_4269.
22) 3-Oxotetradecanoyl-[acp] => (3R)-3-Hydroxytetradecanoyl-[acyl-carrier protein]. (3R)-3-Hydroxytetradecanoyl-[acyl-carrier protein] + NADP+ <=> 3-Oxotetradecanoyl-[acp] + NADPH + H+ (R04566, EC 1.1.1.100). Catalysed by 3-oxoacyl-[acyl-carrier protein] reductase: fabG, BM44_1578, BM44_2647, BM44_4120, BM44_4375.
23) (3R)-3-Hydroxytetradecanoyl-[acyl-carrier protein] => trans-Tetradec-2-enoyl-[acp]. (3R)-3-Hydroxytetradecanoyl-[acyl-carrier protein] <=> trans-Tetradec-2-enoyl-[acp] + H2O (R04568, EC 4.2.1.59). Catalysed by 3-hydroxyacyl-[acyl-carrier-protein] dehydratase: fabZ.
24) trans-Tetradec-2-enoyl-[acp] => Tetradecanoyl-[acp]. Tetradecanoyl-[acp] + NAD+ <=> trans-Tetradec-2-enoyl-[acp] + NADH + H+ (R04966, EC 1.3.1.9). Catalysed by enoyl-[acyl-carrier protein] reductase I: fabI, BM44_4538; enoyl-[acyl-carrier protein] reductase / trans-2-enoyl-CoA reductase (NAD+): BM44_2366. Alternatively: Tetradecanoyl-[acp] + NADP+ <=> trans-Tetradec-2-enoyl-[acp] + NADPH + H+ (R04967, EC 1.3.1.10). Catalysed by enoyl-[acyl-carrier protein] reductase I: fabI, BM44_4538.
25) Tetradecanoyl-[acp] + Malonyl-[acyl-carrier protein] => 3-Oxohexadecanoyl-[acp]. Tetradecanoyl-[acp] + Malonyl-[acyl-carrier protein] <=> 3-Oxohexadecanoyl-[acp] + CO2 + Acyl-carrier protein (R04968, EC 2.3.1.179). Catalysed by 3-oxoacyl-[acyl-carrier-protein] synthase II: fabF, BM44_4269.
26) 3-Oxohexadecanoyl-[acp] => (3R)-3-Hydroxypalmitoyl-[acyl-carrier protein]. (3R)-3-Hydroxypalmitoyl-[acyl-carrier protein] + NADP+ <=> 3-Oxohexadecanoyl-[acp] + NADPH + H+ (R04543, EC 1.1.1.100). Catalysed by 3-oxoacyl-[acyl-carrier protein] reductase: fabG, BM44_1578, BM44_2647, BM44_4120, BM44_4375.
27) (3R)-3-Hydroxypalmitoyl-[acyl-carrier protein] => trans-Hexadec-2-enoyl-[acp]. (3R)-3-Hydroxypalmitoyl-[acyl-carrier protein] <=> trans-Hexadec-2-enoyl-[acp] + H2O (R04544, EC 4.2.1.59). Catalysed by 3-hydroxyacyl-[acyl-carrier-protein] dehydratase: fabZ.
28) trans-Hexadec-2-enoyl-[acp] => Hexadecanoyl-[acp]. Hexadecanoyl-[acp] + NAD+ <=> trans-Hexadec-2-enoyl-[acp] + NADH + H+ (R04969, EC 1.3.1.9). Catalysed by enoyl-[acyl-carrier protein] reductase I: fabI, BM44_4538; enoyl-[acyl-carrier protein] reductase / trans-2-enoyl-CoA reductase (NAD+): BM44_2366. Alternatively: Hexadecanoyl-[acp] + NADP+ <=> trans-Hexadec-2-enoyl-[acp] + NADPH + H+ (R04970, EC 1.3.1.10). Catalysed by enoyl-[acyl-carrier protein] reductase I: fabI, BM44_4538.

beta-Oxidation (module M00087, complete in this genome):
1) Palmitoyl-CoA => trans-Hexadec-2-enoyl-CoA. Palmitoyl-CoA + FAD <=> trans-Hexadec-2-enoyl-CoA + FADH2 (R01279, EC 1.3.8.7, 1.3.8.8). Catalysed by acyl-CoA dehydrogenase: BM44_2575, BM44_3443, BM44_451, BM44_793; long-chain-acyl-CoA dehydrogenase: BM44_602.
2) trans-Hexadec-2-enoyl-CoA <=> (S)-3-Hydroxyhexadecanoyl-CoA. (S)-3-Hydroxyhexadecanoyl-CoA <=> trans-Hexadec-2-enoyl-CoA + H2O (R04738, EC 4.2.1.17). Catalysed by enoyl-CoA hydratase: BM44_4085; 3-hydroxyacyl-CoA dehydrogenase / enoyl-CoA hydratase / 3-hydroxybutyryl-CoA epimerase: BM44_600.
3) (S)-3-Hydroxyhexadecanoyl-CoA <=> 3-Oxopalmitoyl-CoA. (S)-3-Hydroxyhexadecanoyl-CoA + NAD+ <=> 3-Oxopalmitoyl-CoA + NADH + H+ (R04737, EC 1.1.1.35). Catalysed by 3-hydroxyacyl-CoA dehydrogenase / enoyl-CoA hydratase / 3-hydroxybutyryl-CoA epimerase: BM44_600; 3-hydroxyacyl-CoA dehydrogenase: BM44_1904, BM44_525, BM44_880.
4) 3-Oxopalmitoyl-CoA <=> Tetradecanoyl-CoA + Acetyl-CoA. Tetradecanoyl-CoA + Acetyl-CoA <=> CoA + 3-Oxopalmitoyl-CoA (R03991, EC 2.3.1.16). Catalysed by acetyl-CoA acyltransferase: BM44_1906, BM44_879.
5) Tetradecanoyl-CoA => trans-Tetradec-2-enoyl-CoA. Tetradecanoyl-CoA + FAD <=> trans-Tetradec-2-enoyl-CoA + FADH2 (R03990, EC 1.3.8.7, 1.3.8.8). Catalysed by acyl-CoA dehydrogenase: BM44_2575, BM44_3443, BM44_451, BM44_793; long-chain-acyl-CoA dehydrogenase: BM44_602.
6) trans-Tetradec-2-enoyl-CoA <=> (S)-3-Hydroxytetradecanoyl-CoA. (S)-3-Hydroxytetradecanoyl-CoA <=> trans-Tetradec-2-enoyl-CoA + H2O (R04740, EC 4.2.1.17). Catalysed by enoyl-CoA hydratase: BM44_4085; 3-hydroxyacyl-CoA dehydrogenase / enoyl-CoA hydratase / 3-hydroxybutyryl-CoA epimerase: BM44_600.
7) (S)-3-Hydroxytetradecanoyl-CoA <=> 3-Oxotetradecanoyl-CoA. (S)-3-Hydroxytetradecanoyl-CoA + NAD+ <=> 3-Oxotetradecanoyl-CoA + NADH (R04739, EC 1.1.1.35). Catalysed by 3-hydroxyacyl-CoA dehydrogenase / enoyl-CoA hydratase / 3-hydroxybutyryl-CoA epimerase: BM44_600; 3-hydroxyacyl-CoA dehydrogenase: BM44_1904, BM44_525, BM44_880.
8) 3-Oxotetradecanoyl-CoA <=> Lauroyl-CoA + Acetyl-CoA. Lauroyl-CoA + Acetyl-CoA <=> CoA + 3-Oxotetradecanoyl-CoA (R03858, EC 2.3.1.16). Catalysed by acetyl-CoA acyltransferase: BM44_1906, BM44_879.
9) Lauroyl-CoA => 2-trans-Dodecenoyl-CoA. Lauroyl-CoA + FAD <=> 2-trans-Dodecenoyl-CoA + FADH2 (R03857, EC 1.3.8.7, 1.3.8.8). Catalysed by acyl-CoA dehydrogenase: BM44_2575, BM44_3443, BM44_451, BM44_793; long-chain-acyl-CoA dehydrogenase: BM44_602.
10) 2-trans-Dodecenoyl-CoA <=> (S)-3-Hydroxydodecanoyl-CoA. (S)-3-Hydroxydodecanoyl-CoA <=> 2-trans-Dodecenoyl-CoA + H2O (R04170, EC 4.2.1.17). Catalysed by enoyl-CoA hydratase: BM44_4085; 3-hydroxyacyl-CoA dehydrogenase / enoyl-CoA hydratase / 3-hydroxybutyryl-CoA epimerase: BM44_600.
11) (S)-3-Hydroxydodecanoyl-CoA <=> 3-Oxododecanoyl-CoA. (S)-3-Hydroxydodecanoyl-CoA + NAD+ <=> 3-Oxododecanoyl-CoA + NADH + H+ (R04741, EC 1.1.1.35). Catalysed by 3-hydroxyacyl-CoA dehydrogenase / enoyl-CoA hydratase / 3-hydroxybutyryl-CoA epimerase: BM44_600; 3-hydroxyacyl-CoA dehydrogenase: BM44_1904, BM44_525, BM44_880.
12) 3-Oxododecanoyl-CoA <=> Decanoyl-CoA + Acetyl-CoA. Decanoyl-CoA + Acetyl-CoA <=> CoA + 3-Oxododecanoyl-CoA (R04742, EC 2.3.1.16). Catalysed by acetyl-CoA acyltransferase: BM44_1906, BM44_879.
13) Decanoyl-CoA => trans-Dec-2-enoyl-CoA. Decanoyl-CoA + FAD <=> trans-Dec-2-enoyl-CoA + FADH2 (R04754, EC 1.3.8.7, 1.3.8.8). Catalysed by acyl-CoA dehydrogenase: BM44_2575, BM44_3443, BM44_451, BM44_793; long-chain-acyl-CoA dehydrogenase: BM44_602.
14) trans-Dec-2-enoyl-CoA <=> (S)-Hydroxydecanoyl-CoA. (S)-Hydroxydecanoyl-CoA <=> trans-Dec-2-enoyl-CoA + H2O (R04744, EC 4.2.1.17). Catalysed by enoyl-CoA hydratase: BM44_4085; 3-hydroxyacyl-CoA dehydrogenase / enoyl-CoA hydratase / 3-hydroxybutyryl-CoA epimerase: BM44_600.
15) (S)-Hydroxydecanoyl-CoA <=> 3-Oxodecanoyl-CoA. (S)-Hydroxydecanoyl-CoA + NAD+ <=> 3-Oxodecanoyl-CoA + NADH + H+ (R04743, EC 1.1.1.35). Catalysed by 3-hydroxyacyl-CoA dehydrogenase: BM44_1904, BM44_525, BM44_880.
16) 3-Oxodecanoyl-CoA <=> Octanoyl-CoA + Acetyl-CoA. Octanoyl-CoA + Acetyl-CoA <=> CoA + 3-Oxodecanoyl-CoA (R03778, EC 2.3.1.16). Catalysed by acetyl-CoA acyltransferase: BM44_1906, BM44_879.
17) Octanoyl-CoA => trans-Oct-2-enoyl-CoA. Octanoyl-CoA + FAD <=> trans-Oct-2-enoyl-CoA + FADH2 (R03777, EC 1.3.8.7, 1.3.8.8). Catalysed by acyl-CoA dehydrogenase: BM44_2575, BM44_3443, BM44_451, BM44_793; long-chain-acyl-CoA dehydrogenase: BM44_602.
18) trans-Oct-2-enoyl-CoA <=> (S)-3-Hydroxyoctanoyl-CoA. (S)-3-Hydroxyoctanoyl-CoA <=> trans-Oct-2-enoyl-CoA + H2O (R04746, EC 4.2.1.17). Catalysed by enoyl-CoA hydratase: BM44_4085; 3-hydroxyacyl-CoA dehydrogenase / enoyl-CoA hydratase / 3-hydroxybutyryl-CoA epimerase: BM44_600.
19) (S)-3-Hydroxyoctanoyl-CoA <=> 3-Oxooctanoyl-CoA. (S)-3-Hydroxyoctanoyl-CoA + NAD+ <=> 3-Oxooctanoyl-CoA + NADH + H+ (R04745, EC 1.1.1.35). Catalysed by 3-hydroxyacyl-CoA dehydrogenase / enoyl-CoA hydratase / 3-hydroxybutyryl-CoA epimerase: BM44_600; 3-hydroxyacyl-CoA dehydrogenase: BM44_1904, BM44_525, BM44_880.
20) 3-Oxooctanoyl-CoA <=> Hexanoyl-CoA + Acetyl-CoA. Hexanoyl-CoA + Acetyl-CoA <=> CoA + 3-Oxooctanoyl-CoA (R04747, EC 2.3.1.16). Catalysed by acetyl-CoA acyltransferase: BM44_1906, BM44_879.
21) Hexanoyl-CoA => trans-Hex-2-enoyl-CoA. Hexanoyl-CoA + FAD <=> trans-Hex-2-enoyl-CoA + FADH2 (R04751, EC 1.3.8.7, 1.3.8.8). Catalysed by acyl-CoA dehydrogenase: BM44_2575, BM44_3443, BM44_451, BM44_793; long-chain-acyl-CoA dehydrogenase: BM44_602.
22) trans-Hex-2-enoyl-CoA <=> (S)-Hydroxyhexanoyl-CoA. (S)-Hydroxyhexanoyl-CoA <=> trans-Hex-2-enoyl-CoA + H2O (R04749, EC 4.2.1.17). Catalysed by enoyl-CoA hydratase: BM44_4085; 3-hydroxyacyl-CoA dehydrogenase / enoyl-CoA hydratase / 3-hydroxybutyryl-CoA epimerase: BM44_600.
23) (S)-Hydroxyhexanoyl-CoA <=> 3-Oxohexanoyl-CoA. (S)-Hydroxyhexanoyl-CoA + NAD+ <=> 3-Oxohexanoyl-CoA + NADH + H+ (R04748, EC 1.1.1.35). Catalysed by 3-hydroxyacyl-CoA dehydrogenase / enoyl-CoA hydratase / 3-hydroxybutyryl-CoA epimerase: BM44_600; 3-hydroxyacyl-CoA dehydrogenase: BM44_1904, BM44_525, BM44_880.
24) 3-Oxohexanoyl-CoA <=> Butanoyl-CoA + Acetyl-CoA. Acetyl-CoA + Butanoyl-CoA <=> CoA + 3-Oxohexanoyl-CoA (R01177, EC 2.3.1.16, 2.3.1.9). Catalysed by acetyl-CoA C-acetyltransferase: BM44_1906, BM44_2012, BM44_2017, BM44_601, BM44_977; acetyl-CoA acyltransferase: BM44_1906, BM44_879.
25) Butanoyl-CoA <=> Crotonoyl-CoA. Butanoyl-CoA + FAD <=> FADH2 + Crotonoyl-CoA (R01175, EC 1.3.8.7). Catalysed by acyl-CoA dehydrogenase: BM44_2575, BM44_3443, BM44_451, BM44_793.
26) Crotonoyl-CoA <=> (S)-3-Hydroxybutanoyl-CoA. (S)-3-Hydroxybutanoyl-CoA <=> Crotonoyl-CoA + H2O (R03026, EC 4.2.1.17). Catalysed by enoyl-CoA hydratase: BM44_4085; 3-hydroxyacyl-CoA dehydrogenase / enoyl-CoA hydratase / 3-hydroxybutyryl-CoA epimerase: BM44_600.
27) (S)-3-Hydroxybutanoyl-CoA <=> Acetoacetyl-CoA. (S)-3-Hydroxybutanoyl-CoA + NAD+ <=> Acetoacetyl-CoA + NADH + H+ (R01975, EC 1.1.1.35). Catalysed by 3-hydroxyacyl-CoA dehydrogenase / enoyl-CoA hydratase / 3-hydroxybutyryl-CoA epimerase: BM44_600; 3-hydroxyacyl-CoA dehydrogenase: BM44_1904, BM44_525, BM44_880.
28) Acetoacetyl-CoA <=> Acetyl-CoA. 2 Acetyl-CoA <=> CoA + Acetoacetyl-CoA (R00238, EC 2.3.1.16, 2.3.1.9). Catalysed by acetyl-CoA C-acetyltransferase: BM44_1906, BM44_2012, BM44_2017, BM44_601, BM44_977; acetyl-CoA acyltransferase: BM44_1906, BM44_879.

Fatty acid biosynthesis, initiation (module M00082, complete in this genome):
1) Acetyl-CoA => Malonyl-CoA. ATP + Acetyl-CoA + HCO3- <=> ADP + Orthophosphate + Malonyl-CoA (R00742, EC 6.4.1.2). Catalysed by acetyl-CoA carboxylase, biotin carboxylase subunit: accC (BM44_3861), accC (BM44_87); acetyl-CoA carboxylase carboxyl transferase subunit alpha: accA (BM44_1711); acetyl-CoA carboxylase carboxyl transferase subunit beta: accD (BM44_3231); acetyl-CoA carboxylase biotin carboxyl carrier protein: BM44_3862, accB (BM44_86).
2) Malonyl-CoA => Malonyl-[acyl-carrier protein]. Malonyl-CoA + Acyl-carrier protein <=> CoA + Malonyl-[acyl-carrier protein] (R01626, EC 2.3.1.39). Catalysed by [acyl-carrier-protein] S-malonyltransferase: fabD (BM44_1398), mdcH (BM44_2485).
3) From the substrate of step 1: Acetyl-CoA => Acetyl-[acyl-carrier protein]. Reaction R01624. No gene is listed for this step.
4) Acetyl-[acyl-carrier protein] + Malonyl-[acyl-carrier protein] => Acetoacetyl-[acp]. Reaction R04355 (fabF, BM44_4269), as in step 1 of module M00083.
Alternative to steps 3-4: Acetyl-CoA + Malonyl-[acyl-carrier protein] => Acetoacetyl-[acp]. Acetyl-CoA + Malonyl-[acyl-carrier protein] <=> Acetoacetyl-[acp] + CoA + CO2 (R10707, EC 2.3.1.180). Catalysed by 3-oxoacyl-[acyl-carrier-protein] synthase III: fabH (BM44_1397), fabH (BM44_263), fabH (BM44_265).

Further reactions:
Hexadecanoic acid => Palmitoyl-CoA. ATP + Hexadecanoic acid + CoA <=> AMP + Palmitoyl-CoA + Diphosphate (R01280, EC 6.2.1.3). Catalysed by long-chain-fatty-acid---CoA ligase: BM44_2056, BM44_2859, BM44_4785.
Hexadecanoyl-[acp] => 3-Oxostearoyl-[acp]. Hexadecanoyl-[acp] + Malonyl-[acyl-carrier protein] <=> 3-Oxostearoyl-[acp] + Acyl-carrier protein + CO2 (R07762, EC 2.3.1.179). Catalysed by 3-oxoacyl-[acyl-carrier-protein] synthase II: fabF, BM44_4269.
3-Oxostearoyl-[acp] => (3R)-3-Hydroxyoctadecanoyl-[acyl-carrier protein]. 3-Oxostearoyl-[acp] + NADPH + H+ <=> (3R)-3-Hydroxyoctadecanoyl-[acyl-carrier protein] + NADP+ (R07763, EC 1.1.1.100). Catalysed by 3-oxoacyl-[acyl-carrier protein] reductase: fabG, BM44_1578, BM44_2647, BM44_4120, BM44_4375.
(3R)-3-Hydroxyoctadecanoyl-[acyl-carrier protein] => (2E)-Octadecenoyl-[acp]. (3R)-3-Hydroxyoctadecanoyl-[acyl-carrier protein] <=> (2E)-Octadecenoyl-[acp] + H2O (R07764, EC 2.3.1.-, 4.2.1.-). Catalysed by 3-hydroxyacyl-[acyl-carrier-protein] dehydratase: fabZ.
(2E)-Octadecenoyl-[acp] => Octadecanoyl-[acyl-carrier protein]. (2E)-Octadecenoyl-[acp] + NADH + H+ <=> Octadecanoyl-[acyl-carrier protein] + NAD+ (R07765, EC 1.3.1.9). Catalysed by enoyl-[acyl-carrier protein] reductase I: fabI, BM44_4538.
Links Stearoyl-CoA and Oleoyl-CoA. Stearoyl-CoA + 2 Ferrocytochrome b5 + Oxygen + 2 H+ <=> Oleoyl-CoA + 2 Ferricytochrome b5 + 2 H2O (R02222, EC 1.14.19.1). Catalysed by stearoyl-CoA desaturase (Delta-9 desaturase): BM44_1122.

Modules complete in this genome:
beta-Oxidation, acyl-CoA synthesis (M00086)
Fatty acid biosynthesis, initiation (M00082)
Fatty acid biosynthesis, elongation (M00083)
beta-Oxidation (M00087)
